Gut microbiome atlas model msp_1009: Propanoate metabolism
Organism: Senegalimassilia anaerobia (metagenomic species pangenome msp_1009)
9 reactions.
The model file names no subsystems; reactions are grouped by the subsystem or pathway that their identifiers have in BiGG, VMH, KEGG or MetaCyc, so a group may be only a fragment of its pathway.

reaction | equation | compartment | EC | gene rule | PMID
Propinol adenylate:CoA ligase (AMP-forming) | CoA + Propionyladenylate => AMP + Propionyl-CoA | cytosol | 6.2.1.1, 6.2.1.17 | - | -
acetyl-CoA:phosphate acetyltransferase | Phosphate + H+ + Propionyl-CoA <=> CoA + Propionyl phosphate | cytosol | 2.3.1.8 | - | -
ATP:acetate phosphotransferase | ADP + Propionyl phosphate => ATP + H+ + Propionate | cytosol | 2.7.2.1, 2.7.2.15 | - | -
Propanoyl-CoA:(acceptor) 2,3-oxidoreductase | Propionyl-CoA + Electron-transferring flavoprotein <=> Acrylyl-CoA + Reduced electron-transferring flavoprotein | cytosol | 1.3.99.3 | - | -
2-oxobutanoate:ferredoxin 2-oxidoreductase (CoA-propanoylating) | CoA + 2-Oxobutyrate + 2 Oxidizedferredoxin <=> CO2 + 2 H+ + Propionyl-CoA + 2 Reducedferredoxin | cytosol | 1.2.7.1, 1.2.7.2 | - | -
2-Hydroxybutyrate:NAD+ oxidoreductase | NADH + H+ + 2-Oxobutyrate => NAD + 2-Hydroxybutyrate | cytosol | 1.1.1.27 | - | -
Propanoate:CoA ligase (AMP-forming) | PPi + Propionyladenylate => ATP + H+ + Propionate | cytosol | 6.2.1.1, 6.2.1.17 | - | -
Propane-1,2-diol:NAD+ oxidoreductase | NADH + H+ + L-Lactaldehyde => NAD + 1,2-Propanediol | cytosol | 1.1.1.77 | - | -
2-Hydroxybutane-1,2,3-tricarboxylate hydro-lyase | 2-Methylcitrate <=> H2O + cis-2-Methylaconitate | cytosol | 4.2.1.79 | - | -